AGORA2 Pseudomonas putida BIRD 1: Urea cycle
Organism: Pseudomonas putida BIRD 1
7 reactions and 9 genes.
Reactions are grouped by the subsystem they have in other AGORA2 strains.

reaction | equation | compartment | EC | gene rule | PMID
N-acetylglutamate synthase | Acetyl-CoA + L-glutamate → N-acetyl-L-glutamate(2-) + Coenzyme A + proton | cytoplasm | 2.3.1.1 | 931281.3.4251_19_1.peg or 931281.3.4251_19_1.peg or 931281.3.5028_1.peg | -
Acetylornithine deacetylase, reversible | N(2)-acetyl-L-ornithine + Water ⇌ Acetate + Ornithine | cytoplasm | 3.5.1.14, 3.5.1.16 | 931281.3.1435_10.peg or 931281.3.1761_14.peg or 931281.3.241_14.peg or 931281.3.416.peg | -
ornithine carbamoyltransferase | Carbamoyl phosphate + Ornithine ⇌ L-citrulline + proton + hydrogenphosphate | cytoplasm | 2.1.3.3 | 931281.3.1057_21.peg or 931281.3.1137_21.peg | -
Ornithine Decarboxylase | proton + Ornithine → Carbon dioxide + Putrescine | cytoplasm | 4.1.1.17 | - | -
Spermidine Synthase | S-Adenosylmethioninamine + Putrescine → 5-Methylthioadenosine + proton + Spermidine | cytoplasm | 2.5.1.16 | - | -
N-acetyl-g-glutamyl-phosphate reductase | 2-acetamido-5-oxopentanoate + Nicotinamide adenine dinucleotide phosphate + hydrogenphosphate ⇌ N-acetyl-L-gamma-glutamyl phosphate(3-) + proton + Nicotinamide adenine dinucleotide phosphate - reduced | cytoplasm | 1.2.1.38 | 931281.3.5134.peg | -
L-Glutamate 5-Semialdehyde Dehydratase (Spontaneous) | L-Glutamate 5-semialdehyde → 1-Pyrroline-5-carboxylate + Water + proton | cytoplasm | - | - | -

Genes: 931281.3.4251_19_1.peg, 931281.3.5028_1.peg, 931281.3.1435_10.peg, 931281.3.1761_14.peg, 931281.3.241_14.peg, 931281.3.416.peg, 931281.3.5134.peg, 931281.3.1057_21.peg, 931281.3.1137_21.peg